De Novo Triacylglycerol Biosynthesis TG(15:0/18:3(6Z,9Z,12Z)/20:0) (SMP0088927, PW089946)

Organism: Rattus norvegicus
Category: Metabolite Pathway / Metabolic
Propagated by homology from SMP0017331

Summary
A triglyceride (TG, triacylglycerol, TAG, or triacylglyceride) is an ester derived from glycerol and three fatty acids. Triglycerides are the main constituents of body fat in humans and other animals, as well as vegetable fat. They are also present in the blood to enable the bidirectional transference of adipose fat and blood glucose from the liver, and are a major component of human skin oils (Wikipedia). De novo biosynthesis of triglycerides is also known as the phosphatidic acid pathway, and it is mainly associated with the liver and adipose tissue. All membrane-localized enzymes are coloured dark green in the image. First, dihydroxyacetone phosphate (or glycerone phosphate) from glycolysis is used by the cytosolic enzyme glycerol-3-phosphate dehydrogenase [NAD(+)] to synthesize sn-glycerol 3-phosphate. Second, the mitochondrial outer membrane enzyme glycerol-3-phosphate acyltransferase esterifies an acyl-group to the sn-1 position of sn-glycerol 3-phosphate to form 1-acyl-sn-glycerol 3-phosphate (lysophosphatidic acid or LPA). The next three steps are localized to the endoplasmic reticulum membrane. The enzyme 1-acyl-sn-glycerol-3-phosphate acyltransferase converts LPA into phosphatidic acid (1,2-diacyl-sn-glycerol 3-phosphate) by esterifying an acyl-group to the sn-2 position of the glycerol backbone. Next, magnesium-dependent phosphatidate phosphatase catalyzes the conversion of phosphatidic acid into diacylglycerol. Last, the enzyme diacylglycerol O-acyltransferase synthesizes triacylglycerol from diacylglycerol and a fatty acyl-CoA.

Steps
1. NADH + Dihydroxyacetone phosphate + Hydrogen Ion => NAD + Glycerol 3-phosphate; enzyme: Glycerol-3-phosphate dehydrogenase [NAD(+)], cytoplasmic (Gpd1l)
2. Pentadecanoyl-CoA + Glycerol 3-phosphate => Coenzyme A + LPA(15:0/0:0); enzyme: Glycerol-3-phosphate acyltransferase 2, mitochondrial (Gpat2)
3. Transport: LPA(15:0/0:0) [Mitochondrial Outer Membrane] => LPA(15:0/0:0) [Endoplasmic Reticulum Membrane]
4. LPA(15:0/0:0) + gamma-Linolenoyl-CoA => Coenzyme A + PA(15:0/18:3(6Z,9Z,12Z)); enzyme: 1-acylglycerol-3-phosphate O-acyltransferase 1
5. PA(15:0/18:3(6Z,9Z,12Z)) + Water => DG(15:0/18:3(6Z,9Z,12Z)/0:0) + Phosphate; enzyme: Lipin 2
6. Eicosanoyl-CoA + DG(15:0/18:3(6Z,9Z,12Z)/0:0) => TG(15:0/18:3(6Z,9Z,12Z)/20:0) + Coenzyme A; enzyme: Diacylglycerol O-acyltransferase (Dgat1)

Linked pathways
Glycolysis via Dihydroxyacetone phosphate

Proteins
Glycerol-3-phosphate dehydrogenase [NAD(+)] (Gpd1l, D3ZAP9); Glycerol-3-phosphate acyltransferase 2, mitochondrial (Gpat2, D3ZI76); 1-acylglycerol-3-phosphate O-acyltransferase 1; Lipin 2; Diacylglycerol O-acyltransferase 1 (Dgat1, Q9ERM3)

Metabolites
Coenzyme A; DG(15:0/18:3(6Z,9Z,12Z)/0:0); Dihydroxyacetone phosphate; Eicosanoyl-CoA; Glycerol 3-phosphate; Hydrogen Ion; LPA(15:0/0:0); NAD; NADH; PA(15:0/18:3(6Z,9Z,12Z)); Pentadecanoyl-CoA; Phosphate; TG(15:0/18:3(6Z,9Z,12Z)/20:0); Water; gamma-Linolenoyl-CoA

References
PMID 15057822, PMID 22673903